Arginine and Proline Metabolism in Phocaeicola massiliensis
Subsystem of Bacteroides_massiliensis_B846dnLKV334 (opencobra/cobratoolbox), a genome-scale metabolic model of Phocaeicola massiliensis. It holds 24 reactions and 21 genes.

reaction | equation | compartment | EC | gene rule | PMID
1P4H2CBXLAH: 1-Pyrroline-4-hydroxy-2-carboxylate aminohydrolase (decyclizing) | Water + proton + 1-Pyrroline-4-hydroxy-2-carboxylate <-> Ammonium + 2,5-Dioxopentanoate | cytosol | - | g.29559.CDS.3670 | -
ACOCT: N-acetylornithine carbamoyltransferase | Carbamoyl phosphate + N(2)-acetyl-L-ornithine -> hydrogenphosphate + N-Acetyl-L-citrulline | cytosol | - | 1121098.3.peg.2515 | -
ACOTA: acetylornithine transaminase | 2-Oxoglutarate + N(2)-acetyl-L-ornithine <-> L-glutamate(1-) + 2-acetamido-5-oxopentanoate | cytosol | 2.6.1.11 | 1121098.3.peg.2534 | -
GLU5K: glutamate 5-kinase | L-glutamate(1-) + ATP -> ADP + L-Glutamate 5-phosphate | cytosol | 2.7.2.11 | 1121098.3.peg.2517 | -
G5SDr: Glutamate-5-semialdehyde dehydrogenase, reversible | proton + Nicotinamide adenine dinucleotide phosphate - reduced + L-Glutamate 5-phosphate <-> Nicotinamide adenine dinucleotide phosphate + hydrogenphosphate + L-Glutamate 5-semialdehyde | cytosol | - | 1121098.3.peg.2516 | -
ORNTAC: ornithine transacetylase | L-glutamate(1-) + N(2)-acetyl-L-ornithine <-> N-acetyl-L-glutamate(2-) + Ornithine | cytosol | 2.3.1.35 | 1121098.3.peg.2902 | -
ACGK: acetylglutamate kinase | ATP + N-acetyl-L-glutamate(2-) -> ADP + N-acetyl-L-gamma-glutamyl phosphate(3-) | cytosol | 2.7.2.8 | 1121098.3.peg.2817 | -
HYPSUCORNS: putative succinylornthine synthesis (hypothetical reaction) | Ornithine + Succinate -> Water + N2-Succinyl-L-ornithine | cytosol | - | - | -
SUCORNTC: N-succinyl-L-ornithine transcarbamylase | Carbamoyl phosphate + N2-Succinyl-L-ornithine -> hydrogenphosphate + N-succinyl-L-citrulline | cytosol | - | - | -
SUCCITRDSs: N-succinyl-L-citrulline desuccinylase (spontaneous) | Water + N-succinyl-L-citrulline -> proton + L-citrulline + Succinate | cytosol | - | - | -
ARGDC: arginine decarboxylase | proton + L-argininium(1+) -> carbon dioxide + agmatinium(2+) | cytosol | 4.1.1.19 | g.29559.CDS.2977 | -
AGMD: Agmantine deiminase | Water + agmatinium(2+) -> Ammonium + N-Carbamoylputrescine | cytosol | - | g.29559.CDS.1120 | -
EHGLAT: L-erythro-4-Hydroxyglutamate:2-oxoglutarate aminotransferase | 2-Oxoglutarate + erythro-4-hydroxy-L-glutamate(1-) -> L-glutamate(1-) + 4-hydroxy-2-oxoglutarate(2-) | cytosol | 2.6.1.23 | g.29559.CDS.1013 or g.29559.CDS.2770 or g.29559.CDS.701 or g.29559.CDS.897 | -
DDPGA: 2-dehydro-3-deoxy-phosphogluconate aldolase | 4-hydroxy-2-oxoglutarate(2-) <-> pyruvate + glyoxylate | cytosol | 4.1.3.16, 4.1.3.42 | (g.29559.CDS.1682 and g.29559.CDS.1682) or g.29559.CDS.1682 | -
GGGABADr: gamma-glutamyl-gamma aminobutyric acid dehydrogenase | Water + Nicotinamide adenine dinucleotide phosphate + gamma-glutamyl-gamma-butyraldehyde <-> 2 proton + Nicotinamide adenine dinucleotide phosphate - reduced + gamma-glutamyl-gamma aminobutyric acid | cytosol | 1.2.1.- | g.29559.CDS.294 | -
GGGABARr: Gamma-glutamyl-gamma aminobutyric acid dehydrogenase, NAD | Water + Nicotinamide adenine dinucleotide + gamma-glutamyl-gamma-butyraldehyde <-> 2 proton + Nicotinamide adenine dinucleotide - reduced + gamma-glutamyl-gamma aminobutyric acid | cytosol | - | g.29559.CDS.294 | -
MTAN: methylthioadenosine nucleosidase | Water + 5-Methylthioadenosine -> Adenine + 5-Methylthio-D-ribose | cytosol | 3.2.2.16, 3.2.2.9 | g.29559.CDS.3968 and g.29559.CDS.3968 | -
P5CRyr: L-ProlineNADP+ 5-oxidoreductase | Nicotinamide adenine dinucleotide phosphate + L-proline <-> 2 proton + Nicotinamide adenine dinucleotide phosphate - reduced + 1-Pyrroline-5-carboxylate | cytosol | - | 1121098.3.peg.2530 | -
PRO1x: L-ProlineNAD+ 5-oxidoreductase | Nicotinamide adenine dinucleotide + L-proline -> 2 proton + Nicotinamide adenine dinucleotide - reduced + 1-Pyrroline-5-carboxylate | cytosol | 1.5.1.2, 1.5.99.8 | g.29559.CDS.2230 | -
PROD2: Proline dehydrogenase | Flavin adenine dinucleotide oxidized + L-proline -> proton + 1-Pyrroline-5-carboxylate + Flavin adenine dinucleotide reduced | cytosol | 1.5.-.-, 1.5.99.8 | g.29559.CDS.1016 | -
PROD3: Proline dehydrogenase (trans-4-Hydroxy-L-proline) | Flavin adenine dinucleotide oxidized + trans-4-hydroxy-L-proline <-> proton + Flavin adenine dinucleotide reduced + L-1-Pyrroline-3-hydroxy-5-carboxylate | cytosol | - | g.29559.CDS.1016 | -
SPMDAT1: Spermidine acetyltransferase | Acetyl-CoA + Spermidine -> proton + Coenzyme A + N(1)-acetylspermidinium(2+) | cytosol | 2.3.1.57 | g.29559.CDS.259 | -
SPMDAT2: Spermidine acetyltransferase (N8) | Acetyl-CoA + Spermidine -> proton + Coenzyme A + N(8)-acetylspermidinium(2+) | cytosol | 2.3.1.57, 2.6.1.29 | g.29559.CDS.259 | -
UREA: urease | Water + 2 proton + Urea -> 2 Ammonium + carbon dioxide | cytosol | 3.5.1.5 | g.29559.CDS.1198 | -

Genes: g.29559.CDS.3670, 1121098.3.peg.2817, 1121098.3.peg.2515, 1121098.3.peg.2534, g.29559.CDS.1120, g.29559.CDS.2977, g.29559.CDS.1682, g.29559.CDS.1013, g.29559.CDS.2770, g.29559.CDS.701, g.29559.CDS.897, 1121098.3.peg.2516, g.29559.CDS.294, 1121098.3.peg.2517, g.29559.CDS.3968, 1121098.3.peg.2902, 1121098.3.peg.2530, g.29559.CDS.2230, g.29559.CDS.1016, g.29559.CDS.259, g.29559.CDS.1198